AGORA2 Bacillus cereus ATCC 4342: Isoquinoline alkaloid biosynthesis
Organism: Bacillus cereus ATCC 4342
4 reactions and 4 genes.

reaction | equation | compartment | EC | gene rule | PMID
RTCLNOR: (R)-reticuline:NADP+ oxidoreductase | 1,2-Dehydroreticulinium + Nicotinamide adenine dinucleotide phosphate - reduced ⇌ Nicotinamide adenine dinucleotide phosphate + (R)-Reticuline | cytosol | - | BF35_RS01220 | -
SALMMT: S-Adenosyl-L-methionine:unsaturated-phospholipid methyltransferase | S-Adenosyl-L-methionine + Phospholipid olefinic fatty acid ⇌ S-Adenosyl-L-homocysteine + proton + Phospholipid methylene fatty acid | cytosol | - | BF35_RS06095 | -
SAMAMAMT: S-Adenosyl-L-methionine: Avermectin B2a aglycone methyltransferase | Avermectin B2a aglycone + S-Adenosyl-L-methionine ⇌ S-Adenosyl-L-homocysteine + Avermectin A2a aglycone + proton | cytosol | - | BF35_RS07625 or WP_000428850.1 | -
SAMCYSMT: S-adenosyl-L-homocysteine:Norgalanthamine N-methyltransferase | S-Adenosyl-L-methionine + Epinorgalanthamine ⇌ S-Adenosyl-L-homocysteine + Galanthamine + proton | cytosol | - | WP_000428850.1 or BF35_RS07625 | -